Alanine and Aspartate Metabolism in Homo sapiens
Subsystem of DU_145_Zielinski_2017_core (PhysiCelldFBA/dfba_sbml_models), a genome-scale metabolic model of Homo sapiens. It holds 5 reactions and 6 genes.
The model file names no subsystems; reactions are grouped by the subsystem or pathway that their identifiers have in BiGG, VMH, KEGG or MetaCyc, so a group may be only a fragment of its pathway.

- 2-Oxoglutarate + L-Alanine ⇌ L-Glutamate + Pyruvate in the cytosol. L-alanine transaminase (EC 2.6.1.2), encoded by GPT or GPT2.
- 2-Oxoglutarate + L-Aspartate ⇌ L-Glutamate + Oxaloacetate in the cytosol. aspartate transaminase (EC 2.6.1.1), encoded by GOT1.
- L-Asparagine + H2O → L-Aspartate + Ammonium in the mitochondrion. L-asparaginase (mitochondrial) (EC 3.5.1.1, 3.5.1.38, 3.5.5.4), encoded by ASRGL1.
- 2-Oxoglutarate + L-Aspartate ⇌ L-Glutamate + Oxaloacetate in the mitochondrion. aspartate transaminase (EC 2.6.1.1), encoded by GOT2.
- L-Aspartate + ATP + L-Glutamine + H2O → AMP + L-Asparagine + L-Glutamate + H+ + Diphosphate in the cytosol. asparagine synthase (glutamine-hydrolysing) (EC 6.3.5.4), encoded by ASNS or ASNS or ASNS.